AGORA2 Streptococcus pneumoniae R6: Vitamin B2 metabolism
Organism: Streptococcus pneumoniae R6
11 reactions and 9 genes.

1. 3,4-Dihydroxy-2-butanone-4-phosphate synthase (DB4PS), EC 4.1.99.12
   D-ribulose 5-phosphate(2-) -> 3,4-dihydroxy-2-butanone 4-phosphate + Formate + H+  (cytosol)
   Genes: 171101.6.192_6.peg
   MetaNetX MNXR26412

2. riboflavin synthase (RBFSa), EC 2.5.1.9
   4-(1-D-Ribitylamino)-5-aminouracil + 3,4-dihydroxy-2-butanone 4-phosphate -> 6,7-Dimethyl-8-(1-D-ribityl)lumazine + 2 H2O + phosphate  (cytosol)
   Genes: 171101.6.191_8.peg
   MetaNetX MNXR82301

3. riboflavin synthase (RBFSb), EC 2.5.1.9
   2 6,7-Dimethyl-8-(1-D-ribityl)lumazine -> 4-(1-D-Ribitylamino)-5-aminouracil + Riboflavin  (cytosol)
   Genes: 171101.6.193_10.peg
   MetaNetX MNXR84099

4. Riboflavin Kinase (RBFK), EC 2.7.1.26
   ATP + Riboflavin -> ADP + FMN + H+  (cytosol)
   Genes: 171101.6.1107_19_17.peg
   KEGG R00549; MetaNetX MNXR103429

5. FMN Adenylyltransferase (FMNAT), EC 2.7.7.2
   ATP + FMN + H+ -> FAD + Diphosphate  (cytosol)
   Genes: 171101.6.1107_19_17.peg
   Rhea 17240; KEGG R00161; MetaNetX MNXR95501

6. diaminohydroxyphosphoribosylaminopryrimidine deaminase (25drapp) (DHPPDA2), EC 3.5.4.26
   2,5-Diamino-6-(ribosylamino)-4-(3H)-pyrimidinone 5-phosphate + H2O + H+ -> 5-Amino-6-(5-phosphoribosylamino)uracil + Ammonium  (cytosol)
   Genes: 171101.6.194_2_5.peg

7. 5-amino-6-(5-phosphoribosylamino)uracil reductase (APRAUR), EC 1.1.1.193
   5-Amino-6-(5-phosphoribosylamino)uracil + H+ + NADPH -> 5-Amino-6-(5-phosphoribitylamino)uracil + NADP+  (cytosol)
   Genes: 171101.6.194_2_5.peg
   MetaNetX MNXR745

8. Ferroxidase (FERO), EC 1.16.3.1
   4 Fe2+ + 4 H+ + O2 -> 4 Fe3+ + 2 H2O  (cytosol)
   Genes: spr1430
   MetaNetX MNXR2250

9. GTP cyclohydrolase II (GTPCII), EC 3.5.4.25
   GTP + 3 H2O -> 2,5-Diamino-6-hydroxy-4-(5-phosphoribosylamino)-pyrimidine + Formate + 2 H+ + Diphosphate  (cytosol)
   Genes: 171101.6.192_6.peg
   MetaNetX MNXR2835

10. diaminohydroxyphosphoribosylaminopyrimidine deaminase (DHPPDA), EC 3.5.4.26
   2,5-Diamino-6-hydroxy-4-(5-phosphoribosylamino)-pyrimidine + H2O + H+ -> 5-Amino-6-(5-phosphoribosylamino)uracil + Ammonium  (cytosol)
   Genes: spr0164 and spr0164
   MetaNetX MNXR82287

11. GTP diphosphokinase (GTPDPK), EC 2.7.6.5
   ATP + GTP -> AMP + Guanosine 3-diphosphate 5-triphosphate + H+  (cytosol)
   Genes: spr1487 or spr1004
   MetaNetX MNXR69192

Genes: 171101.6.194_2_5.peg, 171101.6.192_6.peg, spr0164, spr1430, 171101.6.1107_19_17.peg, spr1487, spr1004, 171101.6.191_8.peg, 171101.6.193_10.peg